Lactobacillus diolivorans DSM 14421 (Tjmoutinho/Lactobacillus): Reactions with no subsystem (part 2 of 2)
Organism: Lentilactobacillus diolivorans DSM 14421
285 reactions and 226 genes.

140. 10-methyl-trans-dodec-2-enoyl-ACP:NAD+ oxidoreductase (A-specific), EC 1.3.1.0
   NADH + H+ + 10-methyl-trans-dodec-2-enoyl-ACP -> NAD + 10-methyl-dodecanoyl-ACP  (cytosol)
   Genes: 1423739_._3_._peg_._1938

141. 10-methyl-dodecanoyl-ACP:malonyl-[acyl-carrier-protein] C-acyltransferase (decarboxylating), EC 2.3.1.0
   Malonyl-acyl-carrierprotein- + 10-methyl-dodecanoyl-ACP -> CO2 + ACP + 12-methyl-3-oxo-tetra-decanoyl-ACP  (cytosol)
   Genes: 1423739_._3_._peg_._1944 and 1423739_._3_._peg_._1948

142. 12-methyl-3-oxo-tetra-decanoyl-ACP:NADP+ oxidoreductase, EC 1.1.1.0
   NADPH + H+ + 12-methyl-3-oxo-tetra-decanoyl-ACP -> NADP + 12-methyl-3-hydroxy-tetra-decanoyl-ACP  (cytosol)

143. 12-methyl-3-hydroxy-tetra-decanoyl-ACP hydro-lyase, EC 4.2.1.0
   12-methyl-3-hydroxy-tetra-decanoyl-ACP -> H2O + 12-methyl-trans-tetra-dec-2-enoyl-ACP  (cytosol)

144. 12-methyl-trans-tetra-dec-2-enoyl-ACP:NAD+ oxidoreductase (A-specific), EC 1.3.1.0
   NADH + H+ + 12-methyl-trans-tetra-dec-2-enoyl-ACP -> NAD + 12-methyl-tetra-decanoyl-ACP  (cytosol)
   Genes: 1423739_._3_._peg_._1938

145. 12-methyl-tetra-decanoyl-ACP:malonyl-[acyl-carrier-protein] C-acyltransferase (decarboxylating), EC 2.3.1.0
   Malonyl-acyl-carrierprotein- + 12-methyl-tetra-decanoyl-ACP -> CO2 + ACP + 14-methyl-3-oxo-hexa-decanoyl-ACP  (cytosol)
   Genes: 1423739_._3_._peg_._1944 and 1423739_._3_._peg_._1948

146. 14-methyl-3-oxo-hexa-decanoyl-ACP:NADP+ oxidoreductase, EC 1.1.1.0
   NADPH + H+ + 14-methyl-3-oxo-hexa-decanoyl-ACP -> NADP + 14-methyl-3-hydroxy-hexa-decanoyl-ACP  (cytosol)

147. 14-methyl-3-hydroxy-hexa-decanoyl-ACP hydro-lyase, EC 4.2.1.0
   14-methyl-3-hydroxy-hexa-decanoyl-ACP -> H2O + 14-methyl-trans-hexa-dec-2-enoyl-ACP  (cytosol)

148. 14-methyl-trans-hexa-dec-2-enoyl-ACP:NAD+ oxidoreductase (A-specific), EC 1.3.1.0
   NADH + H+ + 14-methyl-trans-hexa-dec-2-enoyl-ACP -> NAD + 14-methyl-hexa-decanoyl-ACP  (cytosol)
   Genes: 1423739_._3_._peg_._1938

149. DNA replication
   -> DNA replication  (cytosol)
   Genes: 1423739_._3_._peg_._1145 and 1423739_._3_._peg_._1210 and 1423739_._3_._peg_._1225 and 1423739_._3_._peg_._1240 and 1423739_._3_._peg_._1241 and 1423739_._3_._peg_._1289 and 1423739_._3_._peg_._1303 and 1423739_._3_._peg_._1312 and 1423739_._3_._peg_._1313 and 1423739_._3_._peg_._1318 and 1423739_._3_._peg_._1971 and 1423739_._3_._peg_._3220 and 1423739_._3_._peg_._417 and 1423739_._3_._peg_._420 and 1423739_._3_._peg_._421 and 1423739_._3_._peg_._424 and 1423739_._3_._peg_._425 and 1423739_._3_._peg_._973 and 1423739_._3_._peg_._979

150. ATP:guanidinoethyyl-methyl-phosphate phosphotransferase, EC 2.7.3.7
   ATP + Guanidinoethyl methyl phosphate <-> ADP + H+ + N'-Phosphoguanidinoethyl methyl phosphate  (cytosol)
   Genes: 1423739_._3_._peg_._733

151. ATP:D-ribose-5-phosphate 1-phosphotransferase, EC 2.7.1.18
   ATP + H+ + ribose-5-phosphate <-> ADP + Ribose 1,5-bisphosphate  (cytosol)
   Genes: 1423739_._3_._peg_._2346

152. isohexadecanoyl-phosphatidate cytidylyltransferase, EC 2.7.7.41
   CTP + 1,2-diisohexadecanoyl-sn-glycerol 3-phosphate <-> PPi + H+ + CDP-1,2-diisohexadecanoylglycerol  (cytosol)
   Genes: 1423739_._3_._peg_._2225

153. rxn03463, EC 2.4.99.8
   CMP-N-acetylneuraminate + GT1a <-> CMP + H+ + GQ1  (cytosol)
   Genes: 1423739_._3_._peg_._1202

154. Acylneuraminyl hydrolase, EC 3.2.1.18
   Neu5Ac + GT1b <-> H2O + GQ1  (cytosol)
   Genes: 1423739_._3_._peg_._2718

155. Lactose galactohydrolase, EC 3.2.1.108, 3.2.1.23
   H2O + LACT <-> D-Glucose + Galactose  (cytosol)
   Genes: 1423739_._3_._peg_._2771 or 1423739_._3_._peg_._68 or 1423739_._3_._peg_._2770 or 1423739_._3_._peg_._68

156. Maltodextrin glucosidase (maltopentaose)
   H2O + Maltopentaose <-> D-Glucose + Maltotetraose  (cytosol)
   Genes: 1423739_._3_._peg_._284 or 1423739_._3_._peg_._860

157. D-Glucose-1-phosphate:D-glucose-1-phosphate 6-phosphotransferase, EC 2.7.1.41
   2 H+ + 2 Glucose-1-phosphate <-> D-Glucose + D-glucose-1,6-biphosphate  (cytosol)
   Genes: 1423739_._3_._peg_._1676 or 1423739_._3_._peg_._2780 or 1423739_._3_._peg_._367

158. Maltodextrin glucosidase (maltohexaose)
   H2O + Maltohexaose <-> D-Glucose + Maltopentaose  (cytosol)
   Genes: 1423739_._3_._peg_._284 or 1423739_._3_._peg_._860

159. Maltodextrin glucosidase (maltotetraose)
   H2O + Maltotetraose <-> D-Glucose + Amylotriose  (cytosol)
   Genes: 1423739_._3_._peg_._284 or 1423739_._3_._peg_._860

160. D-glucose aldose-ketose-isomerase, EC 5.3.1.5
   D-Glucose <-> D-Fructose  (cytosol)
   Genes: 1423739_._3_._peg_._835 or (1423739_._3_._peg_._3081 or 1423739_._3_._peg_._46 or 1423739_._3_._peg_._894 or 1423739_._3_._peg_._896)

161. ATP:D-fructose 6-phosphotransferase, EC 2.7.1.1, 2.7.1.4
   ATP + D-Fructose <-> ADP + H+ + D-fructose-6-phosphate  (cytosol)
   Genes: 1423739_._3_._peg_._2876 or 1423739_._3_._peg_._348

162. ITP:D-fructose-6-phosphate 1-phosphotransferase, EC 2.7.1.11
   ITP + D-fructose-6-phosphate <-> H+ + IDP + D-fructose-1,6-bisphosphate  (cytosol)
   Genes: 1423739_._3_._peg_._1087 or 1423739_._3_._peg_._164

163. UTP:D-fructose-6-phosphate 1-phosphotransferase, EC 2.7.1.11
   UTP + D-fructose-6-phosphate <-> UDP + H+ + D-fructose-1,6-bisphosphate  (cytosol)
   Genes: 1423739_._3_._peg_._1087 or 1423739_._3_._peg_._164

164. ADP:D-fructose-6-phosphate 1-phosphotransferase, EC 2.7.1.146
   ADP + D-fructose-6-phosphate <-> AMP + 2 H+ + D-fructose-1,6-bisphosphate  (cytosol)
   Genes: 1423739_._3_._peg_._3110 or 1423739_._3_._peg_._3194

165. CTP:D-fructose-6-phosphate 1-phosphotransferase, EC 2.7.1.11
   CTP + D-fructose-6-phosphate <-> H+ + CDP + D-fructose-1,6-bisphosphate  (cytosol)
   Genes: 1423739_._3_._peg_._1087 or 1423739_._3_._peg_._164

166. D-mannose-6-phosphate aldose-ketose-isomerase, EC 5.3.1.8
   D-mannose-6-phosphate <-> D-fructose-6-phosphate  (cytosol)
   Genes: 1423739_._3_._peg_._815

167. D-glucose-6-phosphate aldose-ketose-isomerase, EC 5.3.1.9
   D-glucose-6-phosphate <-> D-fructose-6-phosphate  (cytosol)
   Genes: 1423739_._3_._peg_._3081 or 1423739_._3_._peg_._46 or 1423739_._3_._peg_._894 or 1423739_._3_._peg_._896

168. beta-D-fructose-2,6-bisphosphate 2-phosphohydrolase, EC 3.1.3.46
   H2O + D-Fructose 2,6-bisphosphate <-> Phosphate + 2 H+ + D-fructose-6-phosphate  (cytosol)
   Genes: 1423739_._3_._peg_._2729 or 1423739_._3_._peg_._2736

169. Maltodextrin glucosidase (maltoheptaose)
   H2O + Maltoheptaose <-> D-Glucose + Maltohexaose  (cytosol)
   Genes: 1423739_._3_._peg_._284 or 1423739_._3_._peg_._860

170. beta-glucosidase (methyl-alpha-D-glucoside), EC 3.2.1.21
   H2O + alpha-Methyl-D-glucoside <-> D-Glucose + Methanol  (cytosol)
   Genes: 1423739_._3_._peg_._2718

171. beta-glucosidase, EC 3.2.1.21
   H2O + beta-Methylglucoside <-> D-Glucose + Methanol  (cytosol)
   Genes: 1423739_._3_._peg_._2718

172. Gal-beta1->3GalNAc-beta1->4Gal-beta1->4Glc-beta1->1'Cer galactohydrolase, EC 3.2.1.23
   H2O + GA1 <-> Galactose + GA2  (cytosol)
   Genes: 1423739_._3_._peg_._68

173. rxn06752, EC 3.2.1.18
   H2O + GM2 <-> Neu5Ac + GA2  (cytosol)
   Genes: 1423739_._3_._peg_._2718

174. rxn06394, EC 3.2.1.18
   Neu5Ac + LacCer <-> H2O + GM3  (cytosol)
   Genes: 1423739_._3_._peg_._2718

175. rxn03467, EC 3.2.1.18
   H2O + GT1b <-> Neu5Ac + GD1b  (cytosol)
   Genes: 1423739_._3_._peg_._2718

176. rxn06760, EC 3.2.1.18
   Neu5Ac + GM1 <-> H2O + GD1a  (cytosol)
   Genes: 1423739_._3_._peg_._2718

177. rxn03185, EC 2.4.99.8
   CMP-N-acetylneuraminate + GD1a <-> CMP + H+ + GT1b  (cytosol)
   Genes: 1423739_._3_._peg_._1202

178. rxn06759, EC 2.4.99.8
   CMP-N-acetylneuraminate + GM1 <-> CMP + H+ + GD1b  (cytosol)
   Genes: 1423739_._3_._peg_._1202

179. ATP:nucleoside-phosphate phosphotransferase, EC 2.7.4.4
   ATP + Nucleoside phosphate <-> ADP + NDP  (cytosol)
   Genes: 1423739_._3_._peg_._1207

180. L-Serine hydro-lyase (adding homocysteine), EC 4.2.1.22
   L-Serine + Homocysteine <-> H2O + Cystathionine  (cytosol)
   Genes: 1423739_._3_._peg_._756 or 1423739_._3_._peg_._756

181. CDP-diacylglycerol synthetase (n-C14:1), EC 2.7.7.41
   CTP + 1,2-ditetradec-7-enoyl-sn-glycerol 3-phosphate <-> PPi + H+ + CDP-1,2-ditetradec-7-enoylglycerol  (cytosol)
   Genes: 1423739_._3_._peg_._2225

182. rxn02687, EC 1.1.1.379, 1.2.1.-
   NAD + (R)-Mandelate <-> NADH + H+ + Benzoylformate  (cytosol)
   Genes: 1423739_._3_._peg_._1790

183. ATP:sedoheptulose 1-phosphotransferase, EC 2.7.1.3
   ATP + Volemulose <-> ADP + Sedoheptulose 1-phosphate  (cytosol)
   Genes: 1423739_._3_._peg_._267

184. reduced-riboflavin:NAD+ oxidoreductase, EC 1.5.1.30, 1.5.1.41
   NADH + 2 H+ + Riboflavin <-> NAD + Reduced riboflavin  (cytosol)
   Genes: 1423739_._3_._peg_._1199

185. 2-Acetolactate carboxy-lyase, EC 4.1.1.5
   H+ + ALCTT -> CO2 + ACTN  (cytosol)
   Genes: 1423739_._3_._peg_._1466

186. NAD kinase (dTTP), EC 2.7.1.23
   NAD + TTP <-> NADP + H+ + dTDP  (cytosol)
   Genes: 1423739_._3_._peg_._1610

187. methionyl aminopeptidase
   H2O + gly-pro-L -> Glycine + L-Proline  (cytosol)
   Genes: 1423739_._3_._peg_._2007 or 1423739_._3_._peg_._629

188. isotetradecanoyl-phosphatidate cytidylyltransferase, EC 2.7.7.41
   CTP + 1,2-diisotetradecanoyl-sn-glycerol 3-phosphate <-> PPi + H+ + CDP-1,2-diisotetradecanoylglycerol  (cytosol)
   Genes: 1423739_._3_._peg_._2225

189. lactate oxidation, EC 1.1.2.3
   L-Lactate + Ubiquinone-8 -> Pyruvate + Ubiquinol-8  (cytosol)
   Genes: 1423739_._3_._peg_._2199 or 1423739_._3_._peg_._2426 or 1423739_._3_._peg_._569 or 1423739_._3_._peg_._812

190. 2-Acetolactate pyruvate-lyase (carboxylating), EC 2.2.1.6
   TPP + ALCTT <-> Pyruvate + 2-Hydroxyethyl-ThPP  (cytosol)
   Genes: 1423739_._3_._peg_._1465

191. Biuret amidohydrolase, EC 3.5.1.84
   H2O + H+ + Biuret <-> CO2 + NH3 + Urea  (cytosol)
   Genes: 1423739_._3_._peg_._3204

192. D-ribose aldose-ketose-isomerase, EC 5.3.1.20
   D-Ribose <-> D-Ribulose  (cytosol)
   Genes: 1423739_._3_._peg_._3018

193. 14-methyl-trans-pentadec-2-enoyl-ACP:NAD+ oxidoreductase (A-specific), EC 1.3.1.0
   NADH + H+ + 14-methyl-trans-pentadec-2-enoyl-ACP -> NAD + 14-methyl-pentadecanoyl-ACP  (cytosol)
   Genes: 1423739_._3_._peg_._1938

194. Undecaprenyl-diphospho-N-acetylmuramoyl-(N-acetylglucosamine)-, EC 6.3.1.2
   ATP + NH3 + Undecaprenyl-diphospho-N-acetylmuramoyl-(N-acetylglucosamine)-L-alanyl-D-glutamyl-L-lysyl-D-alanyl-D-alanine -> ADP + Phosphate + H+ + Undecaprenyl-diphospho-N-acetylmuramoyl-(N-acetylglucosamine)-L-alanyl-D-glutaminyl-L-lysyl-D-alanyl-D-alanine  (cytosol)
   Genes: 1423739_._3_._peg_._1186 or 1423739_._3_._peg_._2557

195. 10-methyl-trans-undec-2-enoyl-ACP:NAD+ oxidoreductase (A-specific), EC 1.3.1.0
   NADH + H+ + 10-methyl-trans-undec-2-enoyl-ACP -> NAD + 10-methyl-undecanoyl-ACP  (cytosol)
   Genes: 1423739_._3_._peg_._1938

196. 10-methyl-undecanoyl-ACP:malonyl-[acyl-carrier-protein] C-acyltransferase (decarboxylating), EC 2.3.1.0
   Malonyl-acyl-carrierprotein- + 10-methyl-undecanoyl-ACP -> CO2 + ACP + 12-methyl-3-oxo-tridecanoyl-ACP  (cytosol)
   Genes: 1423739_._3_._peg_._1944 and 1423739_._3_._peg_._1948

197. 6-methyl-trans-hept-2-enoyl-ACP:NAD+ oxidoreductase (A-specific), EC 1.3.1.0
   NADH + H+ + 6-methyl-trans-hept-2-enoyl-ACP -> NAD + 6-methyl-heptanoyl-ACP  (cytosol)
   Genes: 1423739_._3_._peg_._1938

198. 6-methyl-heptanoyl-ACP:malonyl-[acyl-carrier-protein] C-acyltransferase (decarboxylating), EC 2.3.1.0
   Malonyl-acyl-carrierprotein- + 6-methyl-heptanoyl-ACP -> CO2 + ACP + 8-methyl-3-oxo-nonanoyl-ACP  (cytosol)
   Genes: 1423739_._3_._peg_._1944 and 1423739_._3_._peg_._1948

199. guanylate kinase (GMP:dATP)
   H+ + dATP + GMP <-> GDP + dADP  (cytosol)
   Genes: 1423739_._3_._peg_._1207

200. rxn03282, EC 1.1.1.1
   NAD + 5beta-Cholestane-3alpha,7alpha,26-triol <-> NADH + H+ + 3alpha,7alpha-Dihydroxy-5beta-cholestan-26-al  (cytosol)
   Genes: 1423739_._3_._peg_._1025 or 1423739_._3_._peg_._1160 or 1423739_._3_._peg_._1547 or 1423739_._3_._peg_._1734 or 1423739_._3_._peg_._2392 or 1423739_._3_._peg_._251

201. Isomaltose 6-alpha-D-glucanohydrolase, EC 3.2.1.10
   H2O + Brachiose -> 2 D-Glucose  (cytosol)
   Genes: 1423739_._3_._peg_._284 or 1423739_._3_._peg_._860

202. RNA transcription
   -> RNA transcription  (cytosol)
   Genes: 1423739_._3_._peg_._1224 and 1423739_._3_._peg_._129 and 1423739_._3_._peg_._1324 and 1423739_._3_._peg_._159 and 1423739_._3_._peg_._160 and 1423739_._3_._peg_._2220 and 1423739_._3_._peg_._411 and 1423739_._3_._peg_._412 and 1423739_._3_._peg_._427

203. CDP-diacylglycerol synthetase (n-C12:0), EC 2.7.7.41
   CTP + 1,2-didodecanoyl-sn-glycerol 3-phosphate <-> PPi + H+ + CDP-1,2-didodecanoylglycerol  (cytosol)
   Genes: 1423739_._3_._peg_._2225

204. alpha-D-Hexose 1-phosphate 1,6-phosphomutase, EC 5.4.2.2
   alpha-D-Hexose 1-phosphate <-> alpha-D-Hexose 6-phosphate  (cytosol)
   Genes: 1423739_._3_._peg_._1089

205. Acetyl-CoA:maltose O-acetyltransferase, EC 2.3.1.79
   Acetyl-CoA + Maltose -> CoA + Acetyl-maltose  (cytosol)
   Genes: 1423739_._3_._peg_._3160 or 1423739_._3_._peg_._543

206. aminopeptidase, EC 3.4.13.18
   H2O + Ala-Leu -> L-Alanine + L-Leucine  (cytosol)
   Genes: 1423739_._3_._peg_._2007 or 1423739_._3_._peg_._629

207. isotetradecanoyl-lipoteichoic acid synthesis (n=24), linked, unsubstituted, EC 2.7.8.12
   24 CDPglycerol + Diglucosyl-1,2 diisotetradecanoylglycerol <-> 24 CMP + 24 H+ + Isotetradecanoyllipoteichoic acid (n=24), linked, unsubstituted  (cytosol)
   Genes: 1423739_._3_._peg_._1337

208. isotetradecanoyl-lipoteichoic acid synthesis (n=24), unlinked, D-alanine substituted
   24 ATP + 24 D-Alanine + Isotetradecanoyllipoteichoic acid (n=24), linked, unsubstituted -> 24 PPi + 24 AMP + 48 H+ + Isotetradecanoyllipoteichoic acid (n=24), linked, D-alanine substituted  (cytosol)
   Genes: 1423739_._3_._peg_._106 or 1423739_._3_._peg_._1865

209. isotetradecanoyl-lipoteichoic acid synthesis (n=24), linked, glucose substituted, EC 2.4.1.52
   24 UDP-glucose + Isotetradecanoyllipoteichoic acid (n=24), linked, unsubstituted <-> 24 UDP + Isotetradecanoyllipoteichoic acid (n=24), linked, glucose substituted  (cytosol)
   Genes: 1423739_._3_._peg_._2494

210. Secondary_alcohol:NAD+ oxidoreductase, EC 1.1.1.1
   NAD + Secondary alcohol <-> NADH + H+ + Ketone  (cytosol)
   Genes: 1423739_._3_._peg_._1025 or 1423739_._3_._peg_._1160 or 1423739_._3_._peg_._1547 or 1423739_._3_._peg_._1734 or 1423739_._3_._peg_._2392 or 1423739_._3_._peg_._251

211. Protein biosynthesis
   -> Protein biosynthesis  (cytosol)
   Genes: (1423739_._3_._peg_._1176 or 1423739_._3_._peg_._17 or 1423739_._3_._peg_._944) and 1423739_._3_._peg_._1078 and 1423739_._3_._peg_._1119 and 1423739_._3_._peg_._1146 and 1423739_._3_._peg_._1148 and 1423739_._3_._peg_._1149 and 1423739_._3_._peg_._1168 and 1423739_._3_._peg_._1169 and 1423739_._3_._peg_._1193 and 1423739_._3_._peg_._1195 and 1423739_._3_._peg_._1211 and 1423739_._3_._peg_._1218 and 1423739_._3_._peg_._122 and 1423739_._3_._peg_._123 and 1423739_._3_._peg_._1230 and 1423739_._3_._peg_._1234 and 1423739_._3_._peg_._1271 and 1423739_._3_._peg_._128 and 1423739_._3_._peg_._130 and 1423739_._3_._peg_._131 and 1423739_._3_._peg_._1326 and 1423739_._3_._peg_._1327 and 1423739_._3_._peg_._1334 and 1423739_._3_._peg_._1341 and 1423739_._3_._peg_._1342 and 1423739_._3_._peg_._135 and 1423739_._3_._peg_._136 and 1423739_._3_._peg_._137 and 1423739_._3_._peg_._138 and 1423739_._3_._peg_._139 and 1423739_._3_._peg_._140 and 1423739_._3_._peg_._141 and 1423739_._3_._peg_._142 and 1423739_._3_._peg_._143 and 1423739_._3_._peg_._144 and 1423739_._3_._peg_._145 and 1423739_._3_._peg_._146 and 1423739_._3_._peg_._147 and 1423739_._3_._peg_._148 and 1423739_._3_._peg_._149 and 1423739_._3_._peg_._150 and 1423739_._3_._peg_._151 and 1423739_._3_._peg_._152 and 1423739_._3_._peg_._153 and 1423739_._3_._peg_._154 and 1423739_._3_._peg_._156 and 1423739_._3_._peg_._157 and 1423739_._3_._peg_._1589 and 1423739_._3_._peg_._163 and 1423739_._3_._peg_._18 and 1423739_._3_._peg_._1965 and 1423739_._3_._peg_._1966 and 1423739_._3_._peg_._1967 and 1423739_._3_._peg_._2159 and 1423739_._3_._peg_._2166 and 1423739_._3_._peg_._2187 and 1423739_._3_._peg_._2206 and 1423739_._3_._peg_._2211 and 1423739_._3_._peg_._2231 and 1423739_._3_._peg_._2276 and 1423739_._3_._peg_._2304 and 1423739_._3_._peg_._2310 and 1423739_._3_._peg_._3221 and 1423739_._3_._peg_._3222 and 1423739_._3_._peg_._393 and 1423739_._3_._peg_._414 and 1423739_._3_._peg_._416 and 1423739_._3_._peg_._418 and 1423739_._3_._peg_._426 and 1423739_._3_._peg_._938 and 1423739_._3_._peg_._939 and 1423739_._3_._peg_._949 and 1423739_._3_._peg_._950

212. CDP-diacylglycerol synthetase (n-C16:1), EC 2.7.7.41
   CTP + 1,2-dihexadec-9-enoyl-sn-glycerol 3-phosphate <-> PPi + H+ + CDP-1,2-dihexadec-9-enoylglycerol  (cytosol)
   Genes: 1423739_._3_._peg_._2225

213. anteisopentadecanoyl-phosphatidate cytidylyltransferase, EC 2.7.7.41
   CTP + 1,2-dianteisopentadecanoyl-sn-glycerol 3-phosphate <-> PPi + H+ + CDP-1,2-dianteisopentadecanoylglycerol  (cytosol)
   Genes: 1423739_._3_._peg_._2225

214. Maltodextrin glucosidase (dextrin)
   5 H2O + Dextrin -> 6 D-Glucose  (cytosol)
   Genes: 1423739_._3_._peg_._284 or 1423739_._3_._peg_._860

215. UDPglucosamine 4-epimerase, EC 5.1.3.16
   UDP-glucosamine <-> UDP-galactosamine  (cytosol)
   Genes: 1423739_._3_._peg_._965

216. citrate oxaloacetate-lyase (forming acetate from the pro-S carboxymethyl group of citrate), EC 4.1.3.6
   Citrate <-> Acetate + Oxaloacetate  (cytosol)
   Genes: 1423739_._3_._peg_._2415 or 1423739_._3_._peg_._2414 or 1423739_._3_._peg_._2416

217. ATP:erythritol 4-phosphotransferase, EC 2.7.1.27
   ATP + Phycite <-> ADP + D-Erythritol 4-phosphate  (cytosol)
   Genes: 1423739_._3_._peg_._1282 or 1423739_._3_._peg_._570

218. 3-Oxooctodecanoyl-ACP:malonyl-[acyl-carrier-protein] C-acyltransferase (decarboxylating), EC 2.3.1.0
   hexadecanoyl-acp + Malonyl-acyl-carrierprotein- -> CO2 + ACP + 3-Oxooctodecanoyl-ACP  (cytosol)
   Genes: 1423739_._3_._peg_._1944 and 1423739_._3_._peg_._1948

219. rxn04132
   H2O + 5-Hydroxyisourate -> CO2 + H+ + (R)-Allantoin  (cytosol)

220. L-Lactate dehydrogenase (menaquinone), EC 1.1.2.3
   L-Lactate + Menaquinone 8 -> Pyruvate + Menaquinol 8  (cytosol)
   Genes: 1423739_._3_._peg_._2199 or 1423739_._3_._peg_._2426 or 1423739_._3_._peg_._569 or 1423739_._3_._peg_._812

221. trehalose 6-phosphate:phosphate b-D-glucosyltransferase, EC 2.4.1.216
   Phosphate + Trehalose 6-phosphate <-> D-glucose-6-phosphate + beta-D-Glucose 1-phosphate  (cytosol)
   Genes: 1423739_._3_._peg_._1090

222. Se-Adenosylselenohomocysteine hydrolase, EC 3.3.1.1
   H2O + Se-Adenosylselenohomocysteine <-> Adenosine + Selenohomocysteine  (cytosol)
   Genes: 1423739_._3_._peg_._2898

223. L-Serine hydro-lyase (adding homocysteine), EC 4.2.1.22
   L-Serine + Selenohomocysteine <-> H2O + Selenocystathionine  (cytosol)
   Genes: 1423739_._3_._peg_._756

224. anteisopentadecanoyl-lipoteichoic acid synthesis (n=24), linked, unsubstituted, EC 2.7.8.12
   24 CDPglycerol + Diglucosyl-1,2 dianteisopentadecanoylglycerol <-> 24 CMP + 24 H+ + Anteisopentadecanoyllipoteichoic acid (n=24), linked, unsubstituted  (cytosol)
   Genes: 1423739_._3_._peg_._1337

225. anteisopentadecanoyl-lipoteichoic acid synthesis (n=24), linked, glucose substituted, EC 2.4.1.52
   24 UDP-glucose + Anteisopentadecanoyllipoteichoic acid (n=24), linked, unsubstituted <-> 24 UDP + Anteisopentadecanoyllipoteichoic acid (n=24), linked, glucose substituted  (cytosol)
   Genes: 1423739_._3_._peg_._2494

226. anteisopentadecanoyl-lipoteichoic acid synthesis (n=24), unlinked, D-alanine substituted
   24 ATP + 24 D-Alanine + Anteisopentadecanoyllipoteichoic acid (n=24), linked, unsubstituted -> 24 PPi + 24 AMP + 47 H+ + Anteisopentadecanoyllipoteichoic acid (n=24), linked, D-alanine substituted  (cytosol)
   Genes: 1423739_._3_._peg_._106 or 1423739_._3_._peg_._1865

227. ATP:protein-L-histidine N(pi)-phosphotransferase, EC 2.7.13.1
   ATP + Protein histidine <-> ADP + H+ + Protein N-pros-phosphohistidine  (cytosol)
   Genes: 1423739_._3_._peg_._2066 or 1423739_._3_._peg_._2249 or 1423739_._3_._peg_._524

228. CDP-diacylglycerol synthetase (n-C18:1), EC 2.7.7.41
   CTP + 1,2-dioctadec-11-enoyl-sn-glycerol 3-phosphate <-> PPi + H+ + CDP-1,2-dioctadec-11-enoylglycerol  (cytosol)
   Genes: 1423739_._3_._peg_._2225

229. rxn06750, EC 2.4.99.8
   CMP-N-acetylneuraminate + GM2 <-> CMP + H+ + GD2  (cytosol)
   Genes: 1423739_._3_._peg_._1202

230. CDP-diacylglycerol synthetase (n-C16:0), EC 2.7.7.41
   CTP + 1,2-dihexadecanoyl-sn-glycerol 3-phosphate <-> PPi + H+ + CDP-1,2-dihexadecanoylglycerol  (cytosol)
   Genes: 1423739_._3_._peg_._2225

231. Glycolate oxidase
   Glycolate + Ubiquinone-8 <-> Glyoxalate + Ubiquinol-8  (cytosol)
   Genes: 1423739_._3_._peg_._1704

232. 4-methyl-trans-pent-2-enoyl-ACP:NAD+ oxidoreductase (A-specific), EC 1.3.1.0
   NADH + H+ + 4-methyl-trans-pent-2-enoyl-ACP -> NAD + 4-methyl-pentanoyl-ACP  (cytosol)
   Genes: 1423739_._3_._peg_._1938

233. 4-methyl-pentanoyl-ACP:malonyl-[acyl-carrier-protein] C-acyltransferase (decarboxylating), EC 2.3.1.0
   Malonyl-acyl-carrierprotein- + 4-methyl-pentanoyl-ACP -> CO2 + ACP + 6-methyl-3-oxo-heptanoyl-ACP  (cytosol)
   Genes: 1423739_._3_._peg_._1944 and 1423739_._3_._peg_._1948

234. 12-methyl-trans-tridec-2-enoyl-ACP:NAD+ oxidoreductase (A-specific), EC 1.3.1.0
   NADH + H+ + 12-methyl-trans-tridec-2-enoyl-ACP -> NAD + 12-methyl-tridecanoyl-ACP  (cytosol)
   Genes: 1423739_._3_._peg_._1938

235. 12-methyl-tridecanoyl-ACP:malonyl-[acyl-carrier-protein] C-acyltransferase (decarboxylating), EC 2.3.1.0
   Malonyl-acyl-carrierprotein- + 12-methyl-tridecanoyl-ACP -> CO2 + ACP + 14-methyl-3-oxo-pentadecanoyl-ACP  (cytosol)
   Genes: 1423739_._3_._peg_._1944 and 1423739_._3_._peg_._1948

236. [Protein]-L-serine epimerase, EC 5.1.1.16
   Protein serine <-> [Protein]-D-serine  (cytosol)
   Genes: 1423739_._3_._peg_._2267

237. ADP:D-ribose-5-phosphate adenylyltransferase, EC 2.7.7.35
   ADP + ribose-5-phosphate <-> Phosphate + ADPribose  (cytosol)
   Genes: 1423739_._3_._peg_._1912

238. isopentadecanoyl-lipoteichoic acid synthesis (n=24), linked, unsubstituted, EC 2.7.8.12
   24 CDPglycerol + Diglucosyl-1,2 diisopentadecanoylglycerol <-> 24 CMP + 24 H+ + Isopentadecanoyllipoteichoic acid (n=24), linked, unsubstituted  (cytosol)
   Genes: 1423739_._3_._peg_._1337

239. isopentadecanoyl-lipoteichoic acid synthesis (n=24), linked, glucose substituted, EC 2.4.1.52
   24 UDP-glucose + Isopentadecanoyllipoteichoic acid (n=24), linked, unsubstituted <-> 24 UDP + Isopentadecanoyllipoteichoic acid (n=24), linked, glucose substituted  (cytosol)
   Genes: 1423739_._3_._peg_._2494

240. isopentadecanoyl-lipoteichoic acid synthesis (n=24), unlinked, D-alanine substituted
   24 ATP + 24 D-Alanine + Isopentadecanoyllipoteichoic acid (n=24), linked, unsubstituted -> 24 PPi + 24 AMP + 48 H+ + Isopentadecanoyllipoteichoic acid (n=24), linked, D-alanine substituted  (cytosol)
   Genes: 1423739_._3_._peg_._106 or 1423739_._3_._peg_._1865

241. CMP-N-acetylneuraminate:alpha-N-acetylneuraminyl-2,3-beta-D-galactoside alpha-2,8-N-acetylneuraminyltransferase, EC 2.4.99.8
   CMP-N-acetylneuraminate + alpha-N-Acetylneuraminyl-2,3-beta-D-galactosyl-R <-> CMP + H+ + alpha-N-Acetylneuraminyl-2,8-alpha-N-acetylneuraminyl-2,3-beta-D- galactosyl-R  (cytosol)
   Genes: 1423739_._3_._peg_._1202

242. Lysolecithin 2,3-acylmutase, EC 5.4.1.1
   3-Lysolecithin <-> 2-Lysolecithin  (cytosol)
   Genes: 1423739_._3_._peg_._1051

243. isopentadecanoyl-phosphatidate cytidylyltransferase, EC 2.7.7.41
   CTP + 1,2-diisopentadecanoyl-sn-glycerol 3-phosphate <-> PPi + H+ + CDP-1,2-diisopentadecanoylglycerol  (cytosol)
   Genes: 1423739_._3_._peg_._2225

244. 3-Hydroxy-2-methylpropanoate:NAD+ oxidoreductase, EC 1.1.1.31
   NAD + 3-Hydroxyisobutyrate <-> NADH + H+ + 3-Oxo-2-methylpropanoate  (cytosol)
   Genes: 1423739_._3_._peg_._2611 or 1423739_._3_._peg_._399 or 1423739_._3_._peg_._6

245. Dihydrolipoamide:NAD+ oxidoreductase, EC 1.8.1.4
   NAD + Dihydrolipoamide <-> NADH + H+ + Lipoamide  (cytosol)
   Genes: 1423739_._3_._peg_._3208

246. Glycolate oxidase
   Glycolate + Menaquinone 8 -> Glyoxalate + Menaquinol 8  (cytosol)
   Genes: 1423739_._3_._peg_._1704

247. 8-methyl-trans-non-2-enoyl-ACP:NAD+ oxidoreductase (A-specific), EC 1.3.1.0
   NADH + H+ + 8-methyl-trans-non-2-enoyl-ACP -> NAD + 8-methyl-nonanoyl-ACP  (cytosol)
   Genes: 1423739_._3_._peg_._1938

248. 8-methyl-nonanoyl-ACP:malonyl-[acyl-carrier-protein] C-acyltransferase (decarboxylating), EC 2.3.1.0
   Malonyl-acyl-carrierprotein- + 8-methyl-nonanoyl-ACP -> CO2 + ACP + 10-methyl-3-oxo-undecanoyl-ACP  (cytosol)
   Genes: 1423739_._3_._peg_._1944 and 1423739_._3_._peg_._1948

249. myristoyl-lipoteichoic acid synthesis (n=24), linked, unsubstituted, EC 2.7.8.12
   24 CDPglycerol + Diglucosyl-1,2 dimyristoylglycerol <-> 24 CMP + 24 H+ + Myristoyllipoteichoic acid (n=24), linked, unsubstituted  (cytosol)
   Genes: 1423739_._3_._peg_._1337

250. myristoyl-lipoteichoic acid synthesis (n=24), unlinked, D-alanine substituted
   24 ATP + 24 D-Alanine + Myristoyllipoteichoic acid (n=24), linked, unsubstituted -> 24 PPi + 24 AMP + 50 H+ + Myristoyllipoteichoic acid (n=24), linked, D-alanine substituted  (cytosol)
   Genes: 1423739_._3_._peg_._106 or 1423739_._3_._peg_._1865

251. myristoyl-lipoteichoic acid synthesis (n=24), linked, glucose substituted, EC 2.4.1.52
   24 UDP-glucose + Myristoyllipoteichoic acid (n=24), linked, unsubstituted <-> 24 UDP + Myristoyllipoteichoic acid (n=24), linked, glucose substituted  (cytosol)
   Genes: 1423739_._3_._peg_._2494

252. Undecaprenyl-diphospho-N-acetylmuramoyl-(N-acetylglucosamine)-, EC 6.3.1.2
   ATP + NH3 + Undecaprenyl-diphospho-N-acetylmuramoyl--N-acetylglucosamine-L-ala-D-glu-meso-2-6-diaminopimeloyl-D-ala-D-ala -> ADP + Phosphate + H+ + Undecaprenyl-diphospho-N-acetylmuramoyl-(N-acetylglucosamine)-L-alanyl-D-glutaminyl-meso-2,6-diaminopimeloyl-D-alanyl-D-alanine  (cytosol)
   Genes: 1423739_._3_._peg_._1186 or 1423739_._3_._peg_._2557

253. CDP-glycerol:poly(glycerophosphate) glycerophosphotransferase, EC 2.7.8.12
   45 CDPglycerol + N-Acetyl-beta-D-mannosaminyl-1,4-N-acetyl-D- glucosaminyldiphosphoundecaprenol <-> 45 CMP + 45 H+ + Prenol-45n teichoic acid  (cytosol)
   Genes: 1423739_._3_._peg_._1337 and 1423739_._3_._peg_._1339

254. Poly(glycerol-phosphate) alpha-glucosyltransferase, EC 2.4.1.52
   45 UDP-glucose + Prenol-45n teichoic acid <-> 45 UDP + Prenol-45n teichoic acid-glucose substituted  (cytosol)
   Genes: 1423739_._3_._peg_._2494

255. D-alanine-poly(phosphoribitol) ligase, EC 6.1.1.13
   45 ATP + 45 D-Alanine + Prenol-45n teichoic acid -> 45 PPi + 45 AMP + 90 H+ + Prenol-45n teichoic acid-alanine substituted  (cytosol)
   Genes: (1423739_._3_._peg_._106 or 1423739_._3_._peg_._1865) and (1423739_._3_._peg_._108 or 1423739_._3_._peg_._1863) and (1423739_._3_._peg_._109 or 1423739_._3_._peg_._1862)

256. adenylate kinase (Inorganic triphosphate)
   AMP + Triphosphate <-> ADP + PPi  (cytosol)
   Genes: 1423739_._3_._peg_._133

257. rxn04133
   H2O + 5-Hydroxyisourate -> CO2 + H+ + Allantoin  (cytosol)

258. palmitoyl-lipoteichoic acid synthesis (n=24), linked, unsubstituted, EC 2.7.8.12
   24 CDPglycerol + Diglucosyl-1,2 dipalmitoylglycerol <-> 24 CMP + 24 H+ + Palmitoyllipoteichoic acid (n=24), linked, unsubstituted  (cytosol)
   Genes: 1423739_._3_._peg_._1337

259. palmitoyl-lipoteichoic acid synthesis (n=24), linked, glucose substituted, EC 2.4.1.52
   24 UDP-glucose + Palmitoyllipoteichoic acid (n=24), linked, unsubstituted <-> 24 UDP + Palmitoyllipoteichoic acid (n=24), linked, glucose substituted  (cytosol)
   Genes: 1423739_._3_._peg_._2494

260. palmitoyl-lipoteichoic acid synthesis (n=24), unlinked, D-alanine substituted
   24 ATP + 24 D-Alanine + Palmitoyllipoteichoic acid (n=24), linked, unsubstituted -> 24 PPi + 24 AMP + 48 H+ + Palmitoyllipoteichoic acid (n=24), linked, D-alanine substituted  (cytosol)
   Genes: 1423739_._3_._peg_._106 or 1423739_._3_._peg_._1865

261. Acetamide amidohydrolase, EC 3.5.1.4
   H2O + Acetamide -> NH3 + Acetate  (cytosol)
   Genes: 1423739_._3_._peg_._862

262. hydrogen peroxide reductase (thioredoxin), EC 1.11.1.-
   H2O2 + trdrd -> 2 H2O + trdox  (cytosol)
   Genes: Thioredoxin

263. trans-Octodec-2-enoyl-ACP:NAD+ oxidoreductase (A-specific), EC 1.3.1.0
   NADH + H+ + trans-Octodec-2-enoyl-ACP -> NAD + Octodecanoyl-ACP  (cytosol)
   Genes: 1423739_._3_._peg_._1938

264. CDP-diacylglycerol synthetase (n-C14:0), EC 2.7.7.41
   CTP + 1,2-ditetradecanoyl-sn-glycerol 3-phosphate <-> PPi + H+ + CDP-1,2-ditetradecanoylglycerol  (cytosol)
   Genes: 1423739_._3_._peg_._2225

265. Glycolate oxidase
   Glycolate + 2-Demethylmenaquinone 8 -> Glyoxalate + 2-Demethylmenaquinol 8  (cytosol)
   Genes: 1423739_._3_._peg_._1704

266. 2-dehydropantoate formaldehyde-lyase (3-methyl-2-oxobutanoate-forming), EC 2.1.2.11, 4.1.2.12
   2-Dehydropantoate <-> Formaldehyde + 3-Methyl-2-oxobutanoate  (cytosol)
   Genes: 1423739_._3_._peg_._788

267. formaldehyde:NAD+ oxidoreductase (mycothiol-formylating), EC 1.2.1.-, 1.2.1.66
   NAD + Formaldehyde + Mycothiol <-> NADH + H+ + S-Formylmycothiol  (cytosol)
   Genes: 1423739_._3_._peg_._1790

268. trans-hexaprenyltranstransferase, EC 2.5.1.-, 2.5.1.30
   Isopentenyldiphosphate + all-trans-Hexaprenyl diphosphate -> PPi + H+ + all-trans-Heptaprenyl diphosphate  (cytosol)

269. rxn12008, EC 2.5.1.-
   Isopentenyldiphosphate + all-trans-Heptaprenyl diphosphate -> PPi + H+ + Farnesylfarnesylgeraniol  (cytosol)

270. Lysophospholipase L2 (2-acylglycerophosphoethanolamine, n-C18:0), EC 3.1.1.5
   H+ + Glycerophosphoethanolamine + ocdca -> H2O + 2-Acyl-sn-glycero-3-phosphoethanolamine (n-C18:0)  (cytosol)

271. Phospholipase A1 (phosphatidylethanolamine, n-C18:0) (periplasm), EC 3.1.1.32
   H+ + ocdca + 2-Acyl-sn-glycero-3-phosphoethanolamine (n-C18:0) -> H2O + phosphatidylethanolamine dioctadecanoyl  (cytosol)

272. (S)-2-methylbutanoyl-CoA:oxygen 2,3-oxidoreductase, EC 1.3.99.2
   2 H2O + 2 Tiglyl-CoA -> O2 + 2 2-Methylbutyryl-CoA  (cytosol)

273. 2-octaprenyl-6-methoxyphenol hydroxylase
   O2 + 2-Octaprenyl-6-methoxyphenol -> H2O + 2-Octaprenyl-6-methoxy-1,4-benzoquinone  (cytosol)

274. TECA4S
   H2O + 30 UDP-glucose + 30 UDP-N-acetyl-D-galactosamine -> 30 UDP + 30 H+ + 30 UMP + tcam  (cytosol)

275. Adenosine 3',5'-bisphosphate 3'-phosphohydrolase, EC 3.1.3.7
   H2O + Adenosine 3-5-bisphosphate -> Phosphate + AMP  (cytosol)

276. 2-octaprenylphenol hydroxylase
   O2 + 2 2-Octaprenylphenol -> 2 2-Octaprenyl-6-hydroxyphenol  (cytosol)

277. Lysophospholipase L2 (2-acylglycerophosphoglycerol, n-C18:0), EC 3.1.1.5
   H+ + ocdca + Glycerophosphoglycerol -> H2O + 2-Acyl-sn-glycero-3-phosphoglycerol octadecanoyl  (cytosol)

278. Phospholipase A1 (phosphatidylglycerol, n-C18:0) (periplasm), EC 3.1.1.32
   H+ + ocdca + 2-Acyl-sn-glycero-3-phosphoglycerol octadecanoyl -> H2O + Phosphatidylglycerol dioctadecanoyl  (cytosol)

279. stearoyl-cardiolipin synthase
   2 Phosphatidylglycerol dioctadecanoyl -> Glycerol + Stearoylcardiolipin (B. subtilis)  (cytosol)

280. Methyltransferase, EC 2.1.1.-
   S-Adenosyl-L-methionine + Tetrahydropteroyltri-L-glutamate -> S-Adenosyl-homocysteine + H+ + 5-Methyltetrahydropteroyltri-L-glutamate  (cytosol)
   Genes: 1423739_._3_._peg_._747

281. S-Adenosyl-L-methionine:unsaturated-phospholipid methyltransferase (methenylating), EC 2.1.1.16
   S-Adenosyl-L-methionine + Phospholipid olefinic fatty acid <-> S-Adenosyl-homocysteine + H+ + Phospholipid methylene fatty acid  (cytosol)
   Genes: 1423739_._3_._peg_._711

282. S-adenosylmethione:2-demthylmenaquinone methyltransferase (menaquinone 7)
   S-Adenosyl-homocysteine + H+ + Menaquinone 7 -> S-Adenosyl-L-methionine + 2dmmq7  (cytosol)

283. 1,4-dihydroxy-2-naphthoate octaprenyltransferase
   NADH + CO2 + PPi + H+ + 2dmmq7 -> NAD + 1-4-Dihydroxy-2-naphthoate + all-trans-Heptaprenyl diphosphate  (cytosol)

284. biotin-carboxyl-carrier-protein:carbon-dioxide ligase (ADP-forming), EC 6.3.4.14
   ATP + H2CO3 + Holo-[carboxylase] <-> ADP + Phosphate + H+ + Carboxybiotin-carboxyl-carrier protein  (cytosol)
   Genes: 1423739_._3_._peg_._1941 and 1423739_._3_._peg_._1943

285. Acetyl-CoA:carbon-dioxide ligase (ADP-forming), EC 6.4.1.2
   Acetyl-CoA + Carboxybiotin-carboxyl-carrier protein -> Malonyl-CoA + Holo-[carboxylase]  (cytosol)
   Genes: 1423739_._3_._peg_._1939 and 1423739_._3_._peg_._1940